AGORA 1.03 Clostridium nexile DSM 1787: Terpenoid backbone biosynthesis
Organism: Clostridium nexile DSM 1787
13 reactions and 9 genes.

- Glyceraldehyde 3-phosphate + proton + pyruvate -> carbon dioxide + 1-deoxy-D-xylulose 5-phosphate in the cytosol. 1-deoxy-D-xylulose 5-phosphate synthase (EC 2.2.1.7), encoded by 500632.7.peg.2798.
- 1-deoxy-D-xylulose 5-phosphate + proton + Nicotinamide adenine dinucleotide phosphate - reduced <-> 2-C-methyl-D-erythritol 4-phosphate + Nicotinamide adenine dinucleotide phosphate in the cytosol. 1-deoxy-D-xylulose reductoisomerase, reversible, encoded by 500632.7.peg.2908.
- 2-C-methyl-D-erythritol 4-phosphate + CTP + proton -> 4-(cytidine 5-diphospho)-2-C-methyl-D-erythritol + Diphosphate in the cytosol. 2-C-methyl-D-erythritol 4-phosphate cytidylyltransferase (EC 2.7.7.60), encoded by 500632.7.peg.2533.
- 4-(cytidine 5-diphospho)-2-C-methyl-D-erythritol + ATP -> 2-phospho-4-(cytidine 5-diphospho)-2-C-methyl-D-erythritol + ADP + proton in the cytosol. 4-(cytidine 5-diphospho)-2-C-methyl-D-erythritol kinase (EC 2.7.1.148), encoded by 500632.7.peg.2290.
- 2-phospho-4-(cytidine 5-diphospho)-2-C-methyl-D-erythritol -> 2-C-methyl-D-erythritol 2,4-cyclodiphosphate + CMP in the cytosol. 2-C-methyl-D-erythritol 2,4-cyclodiphosphate synthase (EC 4.6.1.12), encoded by 500632.7.peg.368.
- 2-C-methyl-D-erythritol 2,4-cyclodiphosphate + Nicotinamide adenine dinucleotide - reduced -> 1-hydroxy-2-methyl-2-(E)-butenyl 4-diphosphate + Water + Nicotinamide adenine dinucleotide in the cytosol. 2C-methyl-D-erythritol 2,4 cyclodiphosphate dehydratase, encoded by 500632.7.peg.165.
- 1-hydroxy-2-methyl-2-(E)-butenyl 4-diphosphate + proton + Nicotinamide adenine dinucleotide - reduced -> Dimethylallyl diphosphate + Water + Nicotinamide adenine dinucleotide in the cytosol. 1-hydroxy-2-methyl-2-(E)-butenyl 4-diphosphate reductase (dmpp) (EC 1.17.1.2), encoded by 500632.7.peg.2736 and 500632.7.peg.2737.
- 1-hydroxy-2-methyl-2-(E)-butenyl 4-diphosphate + proton + Nicotinamide adenine dinucleotide phosphate - reduced <-> Dimethylallyl diphosphate + Water + Nicotinamide adenine dinucleotide phosphate in the cytosol. 4-hydroxy-3-methylbut-2-enyl diphosphate reductase (NADP), reversible, encoded by 500632.7.peg.2736 and 500632.7.peg.2737.
- 1-hydroxy-2-methyl-2-(E)-butenyl 4-diphosphate + proton + Nicotinamide adenine dinucleotide - reduced -> Water + Isopentenyl diphosphate + Nicotinamide adenine dinucleotide in the cytosol. 1-hydroxy-2-methyl-2-(E)-butenyl 4-diphosphate reductase (ipdp) (EC 1.17.1.2), encoded by 500632.7.peg.2736 and 500632.7.peg.2737.
- 2-trans,6-trans,10-trans-geranylgeranyl diphosphate(3-) + Isopentenyl diphosphate -> all-trans-Pentaprenyl diphosphate + Diphosphate in the cytosol. geranylgeranyltranstransferase (EC 2.5.1.81), encoded by 500632.7.peg.2726.
- Isopentenyl diphosphate + all-trans-Pentaprenyl diphosphate -> all-trans-Hexaprenyl diphosphate + Diphosphate in the cytosol. trans-pentaprenyltranstransferase (EC 2.5.1.-), encoded by 500632.7.peg.2726.
- all-trans-Hexaprenyl diphosphate + Isopentenyl diphosphate -> all-trans-Heptaprenyl diphosphate + Diphosphate in the cytosol. trans-hexaprenyltranstransferase (EC 2.5.1.-), encoded by 500632.7.peg.2726.
- 1-hydroxy-2-methyl-2-(E)-butenyl 4-diphosphate + proton + Nicotinamide adenine dinucleotide phosphate - reduced -> Water + Isopentenyl diphosphate + Nicotinamide adenine dinucleotide phosphate in the cytosol. isopentenyl-diphosphateNAD(P)+ oxidoreductase, encoded by 500632.7.peg.2736 and 500632.7.peg.2737.

Genes: 500632.7.peg.2290, 500632.7.peg.2736, 500632.7.peg.2737, 500632.7.peg.2908, 500632.7.peg.2798, 500632.7.peg.2726, 500632.7.peg.165, 500632.7.peg.368, 500632.7.peg.2533